One subsystem of Generated from BioCyc Pathway/Genome Database (SMRUCC/GCModeller), a genome-scale metabolic model of an organism or community that the file does not name: 3 reactions and 1 gene.

1. THIOESTER-RXN-CPD-196/WATER//CPD-195/CO-A/PROTON.35., EC 3.1.2.2
   octanoyl-CoA + H2O -> octanoate + coenzyme A + H+  (CCO-CYTOSOL)
   Genes: XC_3453

2. THIOESTER-RXN-LAUROYLCOA-CPD/WATER//DODECANOATE/CO-A/PROTON.46., EC 3.1.2.2
   lauroyl-CoA + H2O -> laurate + coenzyme A + H+  (CCO-CYTOSOL)
   Genes: XC_3453

3. THIOESTER-RXN-CPD-10267/WATER//CPD-3617/CO-A/PROTON.38., EC 3.1.2.2
   decanoyl-CoA + H2O -> decanoate + coenzyme A + H+  (CCO-CYTOSOL)
   Genes: XC_3453

Subsystem: acyl-CoA hydrolysis